Gut microbiome atlas model msp_0087: Reactions with no subsystem (part 1 of 3)
Organism: Lachnospira pectinoschiza (metagenomic species pangenome msp_0087)
509 reactions.

reaction | equation | compartment | EC | gene rule | PMID
4-(4-Deoxy-beta-D-gluc-4-enuronosyl)-D-galacturonate lyase | 4-(4-Deoxy-beta-D-gluc-4-enuronosyl)-D-galacturonate -> 2 5-Dehydro-4-deoxy-D-glucuronate | cytosol | 4.2.2.6 | - | -
Triphosphate phosphohydrolase | Phosphate + PPi -> H2O + Triphosphate | cytosol | 3.6.1.25, 3.6.1.1 | - | -
ATP:polyphosphate phosphotransferase | ADP + H+ + Triphosphate -> ATP + PPi | cytosol | 2.7.4.1 | - | -
adenylate kinase (Inorganic triphosphate) | AMP + H+ + Triphosphate <-> ADP + PPi | cytosol | 2.7.4.3 | - | -
Acetamide amidohydrolase | H2O + Acetamide -> NH3 + Acetate | cytosol | 3.5.1.4 | - | -
Acetate:citrate-(pro-3S)-lyase(thiol-form) ligase (AMP-forming) | ATP + Acetate + H+ + Citrate (pro-3S)-lyase (thiol form) <-> PPi + AMP + Citrate (pro-3S)-lyase (acetyl form) | cytosol | 6.2.1.22 | - | -
Acetyl-CoA:glycine C-acetyltransferase | CoA + 2-Amino-acetoacetate -> Acetyl-CoA + Glycine | cytosol | 2.3.1.29 | - | -
Acetyl-CoA:maltose O-acetyltransferase | Acetyl-CoA + Maltose -> CoA + Acetyl-maltose | cytosol | 2.3.1.79 | - | -
Acetyl-CoA:kanamycin-B N6'-acetyltransferase | Acetyl-CoA + Bekanamycin -> CoA + H+ + N6'-Acetylkanamycin-B | cytosol | 2.3.1.82 | - | -
dTDP-4-acetamido-4,6-dideoxy-D-glucose:2-oxoglutarate | CoA + 2-Oxoglutarate + H+ + dTDP-4-acetamido-4,6-dideoxy-D-glucose <-> Acetyl-CoA + L-Glutamate + dTDP-4-oxo-6-deoxy-D-glucose | cytosol | 2.6.1.33 | - | -
Acetyl-CoA:chloramphenicol O3-acetyltransferase | Acetyl-CoA + Chloramphenicol -> CoA + Chloramphenicol 3-acetate | cytosol | 2.3.1.28 | - | -
Acyl-CoA:beta-D-galactoside 6-acetyltransferase | Acetyl-CoA + beta-D-Galactoside -> CoA + 6-Acetyl-beta-D-galactoside | cytosol | 2.3.1.18 | - | -
Acetyl-CoA:2-deoxystreptamine-antibiotic N3'-acetyltransferase | Acetyl-CoA + 2-Deoxystreptamine antibiotic -> CoA + N3'-Acetyl-2-deoxystreptamine antibiotic | cytosol | 2.3.1.81 | - | -
Acetyl-CoA:carbon-dioxide ligase (ADP-forming) | Acetyl-CoA + Carboxybiotin-carboxyl-carrier protein -> Malonyl-CoA + Holo-[carboxylase] | cytosol | 6.4.1.2 | - | -
Biomass_Bacteria | 54.613 H2O + 59.98 ATP + 0.001787 NAD + 4.5e-05 NADH + 0.000335 NADPH + 0.000112 NADP + 0.000168 CoA + 0.01128 NH3 + 0.000223 FAD + 0.000223 Pyridoxal phosphate + 0.000223 S-Adenosyl-L-methionine + 0.000279 Acetyl-CoA + 0.2557 L-Glutamate + 0.000223 Heme + 0.003008 Mn2+ + 0.5953 Glycine + 0.003008 Zn2+ + 0.4991 L-Alanine + 0.2091 GTP + 0.3334 L-Lysine + 0.2342 L-Aspartate + 0.000223 GSH + 0.00376 Sulfate + 0.2874 L-Arginine + 0.1298 CTP + 0.2557 L-Glutamine + 0.2097 L-Serine + 0.000223 TPP + 0.003008 Cu2+ + 0.1493 L-Methionine + 0.1401 UTP + 0.004512 Ca2+ + 0.05523 L-Tryptophan + 0.18 L-Phenylalanine + 0.134 L-Tyrosine + 3.1e-05 Malonyl-CoA + 9.8e-05 Succinyl-CoA + 0.08899 L-Cysteine + 0.000223 Tetrahydrofolate + 0.004512 Cl- + 0.4378 L-Leucine + 0.02481 dATP + 0.03327 Putrescine + 0.0921 L-Histidine + 0.000223 5-10-Methylenetetrahydrofolate + 0.2148 L-Proline + 0.2342 L-Asparagine + 0.003008 Co2+ + 0.4119 L-Valine + 0.2465 L-Threonine + 0.000223 10-Formyltetrahydrofolate + 0.000223 Chorismate + 0.000223 Riboflavin + 0.02561 dGTP + 0.007519 Mg + 0.006744 Spermidine + 0.2823 L-Isoleucine + 0.000223 5-Methyltetrahydrofolate + 0.02561 dCTP + 0.02481 TTP + 0.000223 Siroheme + 5.5e-05 Bactoprenyl diphosphate + 0.006767 Fe2+ + 0.006767 fe3 + 0.001345 two linked disacharide tripeptide murein units (uncrosslinked, middle of chain) + 0.000605 two disacharide linked murein units, tripeptide crosslinked tetrapeptide (A2pm->D-ala) (middle of chain) + 0.005381 two linked disacharide tetrapeptide murein units (uncrosslinked, middle of chain) + 0.005448 two disacharide linked murein units, tetrapeptide corsslinked tetrapeptide (A2pm->D-ala) (middle of chain) + 0.000673 three disacharide linked murein units (tetrapeptide crosslinked tetrapeptide (A2pm->D-ala) & tetrapeptide corsslinked tetrapeptide (A2pm->D-ala)) (middle of chain) -> 59.81 ADP + 58.8062 Phosphate + 0.7498 PPi + 59.81 H+ + Biomass | cytosol | - | - | -
biotin-carboxyl-carrier-protein:carbon-dioxide ligase (ADP-forming) | ATP + H2CO3 + Holo-[carboxylase] <-> ADP + Phosphate + H+ + Carboxybiotin-carboxyl-carrier protein | cytosol | 6.3.4.14 | - | -
D-glucose O-acetyltransferase | Acetyl-CoA + D-Glucose -> CoA + 6-Acetyl-D-glucose | cytosol | 2.3.1.79 | - | -
Enoyl-CoA hydratase/aldolase | H2O + 4-Coumaroyl-CoA <-> Acetyl-CoA + p-Hydroxybenzaldehyde | cytosol | - | - | -
4-hydroxybenzoyl-CoA formation | H2O + NAD + CoA + 4-Coumaroyl-CoA <-> NADH + Acetyl-CoA + H+ + 4-hydroxybenoyl-CoA | cytosol | - | - | -
acetyl-CoA:phosphinothricin N-acetyltransferase | Acetyl-CoA + Phosphinothricin <-> CoA + N-Acetylphinothricin | cytosol | 2.3.1.183 | - | -
4-hydroxybenzoate formation | H2O + 4-hydroxybenoyl-CoA <-> CoA + H+ + 4-Hydroxybenzoate | cytosol | - | - | -
4-hydroxy-benzyl-alcohol dehydrogenase | NAD + 4-Hydroxy-benzylalcohol <-> NADH + H+ + p-Hydroxybenzaldehyde | cytosol | - | - | -
10-Formyltetrahydrofolate:L-glutamate ligase (ADP-forming) | ATP + L-Glutamate + 10-Formyltetrahydrofolate -> ADP + Phosphate + H+ + 10-Formyl-THF-L-glutamate | cytosol | 6.3.2.12, 6.3.2.17 | - | -
10-Formyltetrahydrofolyl L-glutamate:L-glutamate gamma-ligase | ATP + L-Glutamate + 10-Formyl-THF-L-glutamate -> ADP + Phosphate + H+ + 10-Formyl-THF-polyglutamate | cytosol | 6.3.2.17 | - | -
4-Hydroxy-L-glutamate:2-oxoglutarate aminotransferase | 2-Oxoglutarate + 4-Hydroxy-L-glutamate <-> L-Glutamate + 4-Hydroxy-2-oxoglutarate | cytosol | 2.6.1.23, 2.6.1.1 | - | -
L-Glutamate:ferredoxin oxidoreductase (transaminating) | 2 L-Glutamate + Oxidizedferredoxin <-> 2-Oxoglutarate + L-Glutamine + 2 H+ + Reducedferredoxin | cytosol | 1.4.7.1 | - | -
Oxalosuccinate:NADP+ oxidoreductase (decarboxylating) | NADPH + CO2 + 2-Oxoglutarate -> NADP + 2 H+ + Oxalosuccinate | cytosol | 1.1.1.42 | - | -
2-oxoglutarate synthase (rev) | CO2 + H+ + Succinyl-CoA + Reducedferredoxin <-> CoA + 2-Oxoglutarate + Oxidizedferredoxin | cytosol | 1.2.7.3 | - | -
rxn11732 | NADH + 2-Oxoglutarate + H+ -> NAD + 2-Hydroxyglutarate | cytosol | 1.1.1.95 | - | -
Reduced ferredoxin:H+ oxidoreductase | 2 Oxidizedferredoxin + H2 -> 2 H+ + 2 Reducedferredoxin | cytosol | 1.12.7.2 | - | -
Hydrogen-sulfide:ferredoxin oxidoreductase | 7 H+ + Sulfite + 3 Reducedferredoxin -> 3 H2O + H2S + 3 Oxidizedferredoxin | cytosol | 1.8.7.1 | - | -
Ferredoxin:NADP+ oxidoreductase | NADP + H+ + Reducedferredoxin <-> NADPH + Oxidizedferredoxin | cytosol | 1.18.1.2 | - | -
rxn05938 | CoA + Pyruvate + Oxidizedferredoxin -> CO2 + Acetyl-CoA + H+ + Reducedferredoxin | cytosol | 1.2.7.1 | - | -
2-oxobutanoate:ferredoxin 2-oxidoreductase (CoA-propionylating) | CoA + 2-Oxobutyrate + Oxidizedferredoxin <-> CO2 + H+ + Propionyl-CoA + Reducedferredoxin | cytosol | 1.2.7.1, 1.2.7.2 | - | -
3-(indol-3-yl)pyruvate:ferredoxin oxidoreductase | CO2 + H+ + S-2-(Indol-3-yl)acetyl-CoA + Reducedferredoxin -> CoA + Indolepyruvate + Oxidizedferredoxin | cytosol | 1.2.7.8 | - | -
Hydrogen-sulfide:ferredoxin oxidoreductase | 3 H2O + Selenide + 6 Oxidizedferredoxin <-> 6 H+ + Selenite + 6 Reducedferredoxin | cytosol | 1.8.7.1 | - | -
AMP,sulfite:(acceptor) oxidoreductase | AMP + Cytochrome c3+ + Selenite -> 2 H+ + Cytochrome c2+ + Adenylylselenate | cytosol | 1.8.99.2 | - | -
AMP,sulfite:(acceptor) oxidoreductase | 2 Cytochrome c2+ + Adenylylselenate -> AMP + 2 Cytochrome c3+ + Selenite | cytosol | 1.8.99.2 | - | -
ATP:adenylylsulfate 3'-phosphotransferase | ATP + Adenylylselenate <-> ADP + H+ + 3'-Phosphoadenylylselenate | cytosol | 2.7.1.25 | - | -
rxn04286 | dTDP-4-oxo-6-deoxy-D-glucose <-> dTDP-3-oxo-6-deoxy-D-glucose | cytosol | - | - | -
Glycodeoxycholate amidohydrolase | H2O + Glycodeoxycholate <-> Glycine + Deoxycholate | cytosol | 3.5.1.24 | - | -
glycine-cleavage complex (lipoamide), mitochondrial | Glycine + H+ + Lipoamide <-> CO2 + S-aminomethyldihydrolipoamide | cytosol | 1.4.4.2 | - | -
Taurodeoxycholate amidohydrolase | H2O + Taurodeoxycholate <-> Taurine + Deoxycholate | cytosol | 3.5.1.24 | - | -
ATP:D-fructose 6-phosphotransferase | ATP + D-Fructose -> ADP + D-fructose-6-phosphate | cytosol | 2.7.1.1, 2.7.1.4 | - | -
Pyrophosphate:D-fructose-6-phosphate 1-phosphotransferase | PPi + D-fructose-6-phosphate -> Phosphate + H+ + D-fructose-1,6-bisphosphate | cytosol | 2.7.1.90 | - | -
CTP:D-fructose-6-phosphate 1-phosphotransferase | CTP + D-fructose-6-phosphate -> CDP + D-fructose-1,6-bisphosphate | cytosol | 2.7.1.11 | - | -
CTP:pyruvate O2-phosphotransferase | Phosphoenolpyruvate + CDP -> Pyruvate + CTP | cytosol | 2.7.1.40 | - | -
Cystathionine L-homocysteine-lyase (deaminating) | H2O + Cystathionine <-> NH3 + Pyruvate + Homocysteine | cytosol | 4.4.1.8 | - | -
2-Acetolactate pyruvate-lyase (carboxylating) | TPP + ALCTT <-> Pyruvate + 2-Hydroxyethyl-ThPP | cytosol | 2.2.1.6 | - | -
(2S)-2-{[1-(R)-carboxyethyl]amino}pentanoate dehydrogenase (NAD+, | NADH + Pyruvate + H+ + L-Norvaline -> H2O + NAD + (2S)-2-{[1-(R)-Carboxyethyl]amino}pentanoate | cytosol | 1.5.1.28 | - | -
Phosphoenolpyruvate:protein-L-histidine N-pros-phosphotransferase | Pyruvate + H+ + Protein N-pros-phosphohistidine -> Phosphoenolpyruvate + Protein histidine | cytosol | 2.7.3.9 | - | -
UTP:pyruvate O2-phosphotransferase | UDP + Phosphoenolpyruvate -> Pyruvate + UTP | cytosol | 2.7.1.40 | - | -
PDH2 | CoA + Pyruvate + FMN + H+ -> CO2 + Acetyl-CoA + FMNH2 | cytosol | 1.2.7.1 | - | -
TMDSf | 5-10-Methylenetetrahydrofolate + dUMP + FMNH2 <-> FMN + Tetrahydrofolate + dTMP | cytosol | 2.1.1.45 | - | -
5,6,7,8-Tetrahydrofolate:NAD+ oxidoreductase | NAD + Tetrahydrofolate -> NADH + 3 H+ + Folate | cytosol | 1.5.1.3 | - | -
5,6,7,8-Tetrahydrofolate:NADP+ oxidoreductase | NADP + Tetrahydrofolate -> NADPH + 3 H+ + Folate | cytosol | 1.5.1.3 | - | -
Hypothetical enzyme | H2O + Pyruvate + Glyceraldehyde3-phosphate -> Phosphate + CO2 + 1-Deoxy-D-xylulose | cytosol | - | - | -
thiazole synthesis from xylulose | L-Tyrosine + L-Cysteine + 1-Deoxy-D-xylulose -> H2O + CO2 + NH3 + Pyruvate + 2 H+ + 4-Methyl-5--2-hydroxyethyl-thiazole + 4-Hydroxy-benzylalcohol | cytosol | - | - | -
rxn90004 | Pyruvate + dCTP <-> Phosphoenolpyruvate + dCDP | cytosol | 2.7.1.40 | - | -
ITP:pyruvate O2-phosphotransferase | Phosphoenolpyruvate + IDP -> Pyruvate + ITP | cytosol | 2.7.1.40 | - | -
rxn90005 | Pyruvate + TTP <-> Phosphoenolpyruvate + dTDP | cytosol | 2.7.1.40 | - | -
ITP:D-fructose-6-phosphate 1-phosphotransferase | ITP + D-fructose-6-phosphate -> IDP + D-fructose-1,6-bisphosphate | cytosol | 2.7.1.11 | - | -
adentylate kinase (ITP) | AMP + ITP <-> ADP + IDP | cytosol | 2.7.4.3 | - | -
ITP:Sedoheptulose 7-phosphate 1-phosphotransferase | ITP + Sedoheptulose7-phosphate -> IDP + Sedoheptulose 1,7-bisphosphate | cytosol | 2.7.1.11 | - | -
UTP:D-fructose-6-phosphate 1-phosphotransferase | UTP + D-fructose-6-phosphate -> UDP + D-fructose-1,6-bisphosphate | cytosol | 2.7.1.11 | - | -
UTP:Sedoheptulose 7-phosphate 1-phosphotransferase | UTP + Sedoheptulose7-phosphate -> UDP + Sedoheptulose 1,7-bisphosphate | cytosol | 2.7.1.11 | - | -
UDP-N-acetylglucosamine diphosphorylase | UTP + N-Acetyl-D-glucosamine1-phosphate <-> PPi + UDP-N-acetyl-D-galactosamine | cytosol | 2.7.7.23 | - | -
UDP-N-acetyl-D-galactosamine:D-glucuronyl-N-acetyl-1,3-beta-D- | UDP-N-acetyl-D-galactosamine + D-Glucuronyl-N-acetyl-1,3-beta-D-galactosaminylproteoglycan <-> UDP + N-Acetyl-beta-D-galactosaminyl-1,4-beta-D-glucuronyl-N-acetyl-1,3- beta-D-galactosaminylproteoglycan | cytosol | 2.4.1.175 | - | -
UDP-N-acetyl-D-galactosamine pyrophosphohydrolase (periplasm) | H2O + UDP-N-acetyl-D-galactosamine -> UMP + N-Acetyl-D-galactosamine 1-phosphate | cytosol | 3.6.1.45 | - | -
UDPMurAc(oyl-L-Ala-D-gamma-Glu-L-Lys-D-Ala-D-Ala):undecaprenyl- | Undecaprenylphosphate + UDP-N-acetylmuramoyl-L-alanyl-D-glutamyl-L-lysyl-D-alanyl-D-alanine <-> UMP + N-acetylmuramoyl-L-alanyl-D-glutamyl-L-lysyl-D-alanyl-D-alanine-diphosphoundecaprenol | cytosol | 2.7.8.13 | - | -
UDP-N-acetylglucosamine-N-acetylmuramyl-(pentapeptide)pyrophosphoryl-undecaprenol N-acetylglucosamine transferase | UDP-N-acetylglucosamine + N-acetylmuramoyl-L-alanyl-D-glutamyl-L-lysyl-D-alanyl-D-alanine-diphosphoundecaprenol <-> UDP + Undecaprenyl-diphospho-N-acetylmuramoyl-(N-acetylglucosamine)-L-alanyl-D-glutamyl-L-lysyl-D-alanyl-D-alanine | cytosol | 2.4.1.227 | - | -
Undecaprenyl-diphospho-N-acetylmuramoyl-(N-acetylglucosamine)- | ATP + NH3 + Undecaprenyl-diphospho-N-acetylmuramoyl-(N-acetylglucosamine)-L-alanyl-D-glutamyl-L-lysyl-D-alanyl-D-alanine -> ADP + Phosphate + H+ + Undecaprenyl-diphospho-N-acetylmuramoyl-(N-acetylglucosamine)-L-alanyl-D-glutaminyl-L-lysyl-D-alanyl-D-alanine | cytosol | 6.3.1.2 | - | -
N-acetyl-D-galactosamine 1-phosphatase (periplasm) | H2O + N-Acetyl-D-galactosamine 1-phosphate -> Phosphate + H+ + N-Acetyl-D-chondrosamine | cytosol | 3.1.3.10 | - | -
(S)-2-Aceto-2-hydroxybutanoate pyruvate-lyase (carboxylating) | 2-Oxobutyrate + 2-Hydroxyethyl-ThPP -> TPP + 2-Aceto-2-hydroxybutanoate | cytosol | 2.2.1.6 | - | -
D-xylulose-5-phosphate:thiamin diphosphate | TPP + D-Xylulose5-phosphate <-> Glyceraldehyde3-phosphate + 2-(1,2-Dihydroxyethyl)-TPP | cytosol | 2.2.1.1, 2.2.1.3 | - | -
D-Sedoheptulose-7-phosphate:thiamin diphosphate | TPP + Sedoheptulose7-phosphate <-> ribose-5-phosphate + 2-(1,2-Dihydroxyethyl)-TPP | cytosol | 2.2.1.1 | - | -
CTP:Sedoheptulose 7-phosphate 1-phosphotransferase | CTP + Sedoheptulose7-phosphate -> CDP + Sedoheptulose 1,7-bisphosphate | cytosol | 2.7.1.11 | - | -
CTP:N-acylneuraminate cytidylyltransferase | CTP + N-Acylneuraminate -> PPi + CMP-N-acylneuraminate | cytosol | 2.7.7.43 | - | -
CDP-diacylglycerol synthetase (n-C12:0) | CTP + 1,2-didodecanoyl-sn-glycerol 3-phosphate <-> PPi + CDP-1,2-didodecanoylglycerol | cytosol | 2.7.7.41 | - | -
Phosphatidylglycerol synthase (n-C12:0) | Glycerol-3-phosphate + CDP-1,2-didodecanoylglycerol <-> CMP + Phosphatidylglycerophosphate didodecanoyl | cytosol | 2.7.8.5 | - | -
phosphatidylglycerol phosphate phosphatase (n-C14:0) | H2O + Phosphatidylglycerophosphate didodecanoyl -> Phosphate + H+ + Phosphatidylglycerol didodecanoyl | cytosol | 3.1.3.27 | - | -
CDP-diacylglycerol synthetase (n-C14:0) | CTP + 1,2-ditetradecanoyl-sn-glycerol 3-phosphate <-> PPi + CDP-1,2-ditetradecanoylglycerol | cytosol | 2.7.7.41 | - | -
Phosphatidylglycerol synthase (n-C14:0) | Glycerol-3-phosphate + CDP-1,2-ditetradecanoylglycerol <-> CMP + Phosphatidylglycerophosphate ditetradecanoyl | cytosol | 2.7.8.5 | - | -
phosphatidylglycerol phosphate phosphatase (n-C14:0) | H2O + Phosphatidylglycerophosphate ditetradecanoyl -> Phosphate + H+ + Phosphatidylglycerol ditetradecanoyl | cytosol | 3.1.3.27 | - | -
CDP-diacylglycerol synthetase (n-C14:1) | CTP + 1,2-ditetradec-7-enoyl-sn-glycerol 3-phosphate <-> PPi + CDP-1,2-ditetradec-7-enoylglycerol | cytosol | 2.7.7.41 | - | -
Phosphatidylglycerol synthase (n-C14:1) | Glycerol-3-phosphate + CDP-1,2-ditetradec-7-enoylglycerol <-> CMP + Phosphatidylglycerophosphate ditetradec-7-enoyl | cytosol | 2.7.8.5 | - | -
phosphatidylglycerol phosphate phosphatase (n-C14:1) | H2O + Phosphatidylglycerophosphate ditetradec-7-enoyl -> Phosphate + H+ + Phosphatidylglycerol ditetradec-7-enoyl | cytosol | 3.1.3.27 | - | -
CDP-diacylglycerol synthetase (n-C16:0) | CTP + 1,2-dihexadecanoyl-sn-glycerol 3-phosphate <-> PPi + CDP-1,2-dihexadecanoylglycerol | cytosol | 2.7.7.41 | - | -
Phosphatidylglycerol synthase (n-C16:0) | Glycerol-3-phosphate + CDP-1,2-dihexadecanoylglycerol -> CMP + Phosphatidylglycerophosphate dihexadecanoyl | cytosol | 2.7.8.5 | - | -
phosphatidylglycerol phosphate phosphatase (n-C16:0) | H2O + Phosphatidylglycerophosphate dihexadecanoyl -> Phosphate + H+ + Phosphatidylglycerol dihexadecanoyl | cytosol | 3.1.3.27 | - | -
CDP-diacylglycerol synthetase (n-C16:1) | CTP + 1,2-dihexadec-9-enoyl-sn-glycerol 3-phosphate <-> PPi + CDP-1,2-dihexadec-9-enoylglycerol | cytosol | 2.7.7.41 | - | -
Phosphatidylglycerol synthase (n-C16:1) | Glycerol-3-phosphate + CDP-1,2-dihexadec-9-enoylglycerol <-> CMP + Phosphatidylglycerophosphate dihexadec-9-enoyl | cytosol | 2.7.8.5 | - | -
phosphatidylglycerol phosphate phosphatase (n-C16:1) | H2O + Phosphatidylglycerophosphate dihexadec-9-enoyl -> Phosphate + H+ + Phosphatidylglycerol dihexadec-9-enoyl | cytosol | 3.1.3.27 | - | -
cyclopropane fatty acid synthase (Phosphatidylglycerol, n-C16:0) | 2 S-Adenosyl-L-methionine + Phosphatidylglycerol dihexadec-9-enoyl -> 2 S-Adenosyl-homocysteine + 2 H+ + cyclopropane phosphatidylglycerol dihexadec-9,10-cyclo-anoyl | cytosol | 2.1.1.79 | - | -
S-Adenosyl-L-methionine:uroporphyrin-III C-methyltransferase | 2 S-Adenosyl-L-methionine + 2 H+ + Uroporphyrin III <-> 2 S-Adenosyl-homocysteine + Sirohydrochlorin | cytosol | 2.1.1.107 | - | -
S-adenosyl-L-methionine:cobalt-factor-II C20-methyltransferase | S-Adenosyl-L-methionine + Cobalt-precorrin 2 <-> S-Adenosyl-homocysteine + H+ + Cobalt-precorrin 3 | cytosol | 2.1.1.151 | - | -
uroporphyrinogen methyltransferase | 2 S-Adenosyl-L-methionine + UroporphyrinogenIII <-> 2 S-Adenosyl-homocysteine + 4 H+ + Sirohydrochlorin | cytosol | 2.1.1.107 | - | -
sirohydrochlorin ferrochelatase | Fe2+ + Sirohydrochlorin <-> 2 H+ + Siroheme | cytosol | - | - | -
CDP-diacylglycerol synthetase (n-C18:0) | CTP + 1,2-dioctadecanoyl-sn-glycerol 3-phosphate <-> PPi + CDP-1,2-dioctadecanoylglycerol | cytosol | 2.7.7.41 | - | -
Phosphatidylglycerol synthase (n-C18:0) | Glycerol-3-phosphate + CDP-1,2-dioctadecanoylglycerol <-> CMP + Phosphatidylglycerophosphate dioctadecanoyl | cytosol | 2.7.8.5 | - | -
phosphatidylglycerol phosphate phosphatase (n-C18:0) | H2O + Phosphatidylglycerophosphate dioctadecanoyl -> Phosphate + H+ + Phosphatidylglycerol dioctadecanoyl | cytosol | 3.1.3.27 | - | -
CDP-diacylglycerol synthetase (n-C18:1) | CTP + 1,2-dioctadec-11-enoyl-sn-glycerol 3-phosphate <-> PPi + CDP-1,2-dioctadec-11-enoylglycerol | cytosol | 2.7.7.41 | - | -
Phosphatidylglycerol synthase (n-C18:1) | Glycerol-3-phosphate + CDP-1,2-dioctadec-11-enoylglycerol <-> CMP + Phosphatidylglycerophosphate dioctadec-11-enoyl | cytosol | 2.7.8.5 | - | -
phosphatidylglycerol phosphate phosphatase (n-C18:1) | H2O + Phosphatidylglycerophosphate dioctadec-11-enoyl -> Phosphate + H+ + Phosphatidylglycerol dioctadec-11-enoyl | cytosol | 3.1.3.27 | - | -
cyclopropane fatty acid synthase (Phosphatidylglycerol, n-C18:0) | 2 S-Adenosyl-L-methionine + Phosphatidylglycerol dioctadec-11-enoyl -> 2 S-Adenosyl-homocysteine + 2 H+ + cyclopropane phosphatidylglycerol dioctadec-11,12-cyclo-anoyl | cytosol | 2.1.1.79 | - | -
ribonucleoside-triphosphate reductase (CTP) (flavodoxin) | CTP + flavodoxin (reduced) <-> H2O + dCTP + flavodoxin (oxidized) | cytosol | - | - | -
flavodoxin reductase (NADPH) | NADPH + H+ + flavodoxin (oxidized) <-> NADP + flavodoxin (reduced) | cytosol | 1.18.1.2 | - | -
ribonucleoside-triphosphate reductase (ATP) (flavodoxin) | ATP + flavodoxin (reduced) <-> H2O + dATP + flavodoxin (oxidized) | cytosol | - | - | -
rxn90003 | H+ + dATP + 3-Phosphoglycerate <-> dADP + 1,3-Bisphospho-D-glycerate | cytosol | 2.7.2.3 | - | -
rxn90002 | H+ + 3-Phosphoglycerate + dGTP <-> 1,3-Bisphospho-D-glycerate + dGDP | cytosol | 2.7.2.3 | - | -
phosphopantothenate-cysteine ligase | CTP + L-Cysteine + 4-phosphopantothenate -> Phosphate + H+ + CDP + (R)-4'-Phosphopantothenoyl-L-cysteine | cytosol | 6.3.2.5 | - | -
isoheptadecanoyl-phosphatidate cytidylyltransferase | CTP + 1,2-diisoheptadecanoyl-sn-glycerol 3-phosphate <-> PPi + CDP-1,2-diisoheptadecanoylglycerol | cytosol | 2.7.7.41 | - | -
isoheptadecanoyl-CDPdiacylglycerol:sn-glycerol-3-phosphate 3-phosphatidyltransferase | Glycerol-3-phosphate + CDP-1,2-diisoheptadecanoylglycerol -> CMP + Diisoheptadecanoylphosphatidylglycerophosphate | cytosol | 2.7.8.5 | - | -
isoheptadecanoyl-Phosphatidylglycerophosphate phosphohydrolase | H2O + Diisoheptadecanoylphosphatidylglycerophosphate -> Phosphate + H+ + Diisoheptadecanoylphosphatidylglycerol | cytosol | 3.1.3.27 | - | -
anteisoheptadecanoyl-phosphatidate cytidylyltransferase | CTP + 1,2-dianteisoheptadecanoyl-sn-glycerol 3-phosphate <-> PPi + CDP-1,2-dianteisoheptadecanoylglycerol | cytosol | 2.7.7.41 | - | -
anteisoheptadecanoyl-CDPdiacylglycerol:sn-glycerol-3-phosphate 3-phosphatidyltransferase | Glycerol-3-phosphate + CDP-1,2-dianteisoheptadecanoylglycerol -> CMP + Dianteisoheptadecanoylphosphatidylglycerophosphate | cytosol | 2.7.8.5 | - | -
anteisoheptadecanoyl-Phosphatidylglycerophosphate phosphohydrolase | H2O + Dianteisoheptadecanoylphosphatidylglycerophosphate -> Phosphate + H+ + Dianteisoheptadecanoylphosphatidylglycerol | cytosol | 3.1.3.27 | - | -
isotetradecanoyl-phosphatidate cytidylyltransferase | CTP + 1,2-diisotetradecanoyl-sn-glycerol 3-phosphate <-> PPi + CDP-1,2-diisotetradecanoylglycerol | cytosol | 2.7.7.41 | - | -
isotetradecanoyl-CDPdiacylglycerol:sn-glycerol-3-phosphate 3-phosphatidyltransferase | Glycerol-3-phosphate + CDP-1,2-diisotetradecanoylglycerol -> CMP + Diisotetradecanoylphosphatidylglycerophosphate | cytosol | 2.7.8.5 | - | -
isotetradecanoyl-Phosphatidylglycerophosphate phosphohydrolase | H2O + Diisotetradecanoylphosphatidylglycerophosphate -> Phosphate + H+ + Diisotetradecanoylphosphatidylglycerol | cytosol | 3.1.3.27 | - | -
isopentadecanoyl-phosphatidate cytidylyltransferase | CTP + 1,2-diisopentadecanoyl-sn-glycerol 3-phosphate <-> PPi + CDP-1,2-diisopentadecanoylglycerol | cytosol | 2.7.7.41 | - | -
isopentadecanoyl-CDPdiacylglycerol:sn-glycerol-3-phosphate 3-phosphatidyltransferase | Glycerol-3-phosphate + CDP-1,2-diisopentadecanoylglycerol -> CMP + Diisopentadecanoylphosphatidylglycerophosphate | cytosol | 2.7.8.5 | - | -
isopentadecanoyl-Phosphatidylglycerophosphate phosphohydrolase | H2O + Diisopentadecanoylphosphatidylglycerophosphate -> Phosphate + H+ + Diisopentadecanoylphosphatidylglycerol | cytosol | 3.1.3.27 | - | -
anteisopentadecanoyl-phosphatidate cytidylyltransferase | CTP + 1,2-dianteisopentadecanoyl-sn-glycerol 3-phosphate <-> PPi + CDP-1,2-dianteisopentadecanoylglycerol | cytosol | 2.7.7.41 | - | -
anteisopentadecanoyl-CDPdiacylglycerol:sn-glycerol-3-phosphate 3-phosphatidyltransferase | Glycerol-3-phosphate + CDP-1,2-dianteisopentadecanoylglycerol -> CMP + Dianteisopentadecanoylphosphatidylglycerophosphate | cytosol | 2.7.8.5 | - | -
anteisopentadecanoyl-Phosphatidylglycerophosphate phosphohydrolase | H2O + Dianteisopentadecanoylphosphatidylglycerophosphate -> Phosphate + H+ + Dianteisopentadecanoylphosphatidylglycerol | cytosol | 3.1.3.27 | - | -
isohexadecanoyl-phosphatidate cytidylyltransferase | CTP + 1,2-diisohexadecanoyl-sn-glycerol 3-phosphate <-> PPi + CDP-1,2-diisohexadecanoylglycerol | cytosol | 2.7.7.41 | - | -
isohexadecanoyl-CDPdiacylglycerol:sn-glycerol-3-phosphate 3-phosphatidyltransferase | Glycerol-3-phosphate + CDP-1,2-diisohexadecanoylglycerol -> CMP + Diisohexadecanoylphosphatidylglycerophosphate | cytosol | 2.7.8.5 | - | -
isohexadecanoyl-Phosphatidylglycerophosphate phosphohydrolase | H2O + Diisohexadecanoylphosphatidylglycerophosphate -> Phosphate + H+ + Diisohexadecanoylphosphatidylglycerol | cytosol | 3.1.3.27 | - | -
D-Glucose-6-phosphate ketol-isomerase | D-glucose-6-phosphate <-> D-fructose-6-phosphate | cytosol | 5.3.1.9 | - | -
D-Mannose-6-phosphate ketol-isomerase | D-mannose-6-phosphate <-> D-fructose-6-phosphate | cytosol | 5.3.1.8 | - | -
trans-1,2-dihydrobenzene-1,2-diol:NADP+ oxidoreductase | NADP + trans-1,2-Dihydrobenzene-1,2-diol -> NADPH + H+ + Catechol | cytosol | 1.3.1.20 | - | -
Glycerophosphodiester glycerophosphohydrolase | H2O + Glycerophosphodiester -> Alcohol + Glycerol-3-phosphate | cytosol | 3.1.4.46 | - | -
thiol-containing-reductant:hydroperoxide oxidoreductase | H2O + Alcohol + R-S-S-R -> 2 RSH + ROOH | cytosol | 1.11.1.15 | - | -
thiol-containing-reductant:hydroperoxide oxidoreductase | 2 RSH + ROOH <-> H2O + ROH + R-S-S-R | cytosol | 1.11.1.15 | - | -
G3POA_BS | Glycerol-3-phosphate + 0.1 Palmitoyl-CoA + 0.03 strcoa + 0.03 Myristoyl-CoA + 0.07 fa11coa + 0.17 fa12coa + 0.01 fa1coa + 0.2 fa3coa + 0.34 fa4coa + 0.05 fa6coa <-> CoA + 0.01 1ag3p_BS | cytosol | 2.3.1.15 | - | -
glycerol-3-phosphate O-acyltransferase | Glycerol-3-phosphate + 0.1 Palmitoyl-CoA + 0.03 strcoa + 0.03 Myristoyl-CoA + 0.07 Iso-C17:0 CoA + 0.17 Anteiso-C17:0 CoA + 0.01 Iso-C14:0 CoA + 0.2 Iso-C15:0 CoA + 0.34 Anteiso-C15:0 CoA + 0.05 Iso-C16:0 CoA <-> CoA + 0.01 1ag3p_BS | cytosol | 2.3.1.15 | - | -
glycerol-3-phosphate acyltransferase (C12:0) | Glycerol-3-phosphate + Dodecanoyl-ACP -> ACP + 1-dodecanoyl-sn-glycerol 3-phosphate | cytosol | 2.3.1.15 | - | -
tetradecanoyl-ACP:[acyl-carrier-protein] transferase | CoA + Myristoyl-ACP <-> Myristoyl-CoA + ACP | cytosol | 2.3.1.1 | - | -
myristoyl-glycerol-3-phosphate O-acyltransferase | Glycerol-3-phosphate + Myristoyl-CoA -> CoA + 1-tetradecanoyl-sn-glycerol 3-phosphate | cytosol | 2.3.1.15 | - | -
1-tetradecanoyl-sn-glycerol 3-phosphate O-acyltransferase (n-C14:0) | Myristoyl-ACP + 1-tetradecanoyl-sn-glycerol 3-phosphate -> ACP + 1,2-ditetradecanoyl-sn-glycerol 3-phosphate | cytosol | 2.3.1.51 | - | -
acyl-[acyl-carrier-protein] synthetase (n-C14:0) | ATP + H+ + Myristic acid + ACP <-> PPi + AMP + Myristoyl-ACP | cytosol | 6.2.1.20 | - | -
glycerol-3-phosphate acyltransferase (C14:0) | Glycerol-3-phosphate + Myristoyl-ACP -> ACP + 1-tetradecanoyl-sn-glycerol 3-phosphate | cytosol | 2.3.1.15 | - | -
acyl-[acyl-carrier-protein] synthetase  (n-C14:1) | ATP + H+ + ACP + tetradecenoate <-> PPi + AMP + Tetradecenoyl-ACP | cytosol | 6.2.1.20 | - | -
1-tetradec-7-enoyl-sn-glycerol 3-phosphate O-acyltransferase (n-C14:1) | Tetradecenoyl-ACP + 1-tetradec-7-enoyl-sn-glycerol 3-phosphate <-> ACP + 1,2-ditetradec-7-enoyl-sn-glycerol 3-phosphate | cytosol | 2.3.1.51 | - | -
acyl-[acyl-carrier-protein] synthetase  (n-C16:0) | ATP + H+ + Palmitate + ACP <-> PPi + AMP + Palmitoyl-ACP | cytosol | 6.2.1.20 | - | -
1-hexadecanoyl-sn-glycerol 3-phosphate O-acyltransferase (n-C16:0) | Palmitoyl-ACP + 1-hexadecanoyl-sn-glycerol 3-phosphate -> ACP + 1,2-dihexadecanoyl-sn-glycerol 3-phosphate | cytosol | 2.3.1.51 | - | -
acyl-[acyl-carrier-protein] synthetase  (n-C16:1) | ATP + H+ + ACP + hexadecenoate <-> PPi + AMP + Hexadecenoyl-ACP | cytosol | 6.2.1.20 | - | -
1-hexadec-7-enoyl-sn-glycerol 3-phosphate O-acyltransferase (n-C16:1) | Hexadecenoyl-ACP + 1-hexadec-9-enoyl-sn-glycerol 3-phosphate -> ACP + 1,2-dihexadec-9-enoyl-sn-glycerol 3-phosphate | cytosol | 2.3.1.51 | - | -
acyl-[acyl-carrier-protein] synthetase  (n-C18:1) | ATP + H+ + ACP + octadecenoate -> PPi + AMP + Octadecenoyl-ACP | cytosol | 6.2.1.20 | - | -
1-octadec-7-enoyl-sn-glycerol 3-phosphate O-acyltransferase (n-C18:1) | Octadecenoyl-ACP + 1-octadec-11-enoyl-sn-glycerol 3-phosphate <-> ACP + 1,2-dioctadec-11-enoyl-sn-glycerol 3-phosphate | cytosol | 2.3.1.51 | - | -
acyl-[acyl-carrier-protein] synthetase  (n-C12:0) | ATP + H+ + ddca + ACP <-> PPi + AMP + Dodecanoyl-ACP | cytosol | 6.2.1.20 | - | -
1-tetradecanoyl-sn-glycerol 3-phosphate O-acyltransferase (n-C12:0) | Dodecanoyl-ACP + 1-dodecanoyl-sn-glycerol 3-phosphate -> ACP + 1,2-didodecanoyl-sn-glycerol 3-phosphate | cytosol | 2.3.1.51 | - | -
acyl-[acyl-carrier-protein] synthetase  (n-C8:0) | ATP + H+ + octanoate + ACP <-> PPi + AMP + Octanoyl-ACP | cytosol | 6.2.1.20 | - | -
glycerol-3-phosphate acyltransferase (C14:1) | Glycerol-3-phosphate + Tetradecenoyl-ACP <-> ACP + 1-tetradec-7-enoyl-sn-glycerol 3-phosphate | cytosol | 2.3.1.15 | - | -
glycerol-3-phosphate acyltransferase (C18:1) | Glycerol-3-phosphate + Octadecenoyl-ACP <-> ACP + 1-octadec-11-enoyl-sn-glycerol 3-phosphate | cytosol | 2.3.1.15 | - | -
Lysophospholipase L1 (2-acylglycerophosphotidate, n-C18:1) (periplasm) | H2O + 1-octadec-11-enoyl-sn-glycerol 3-phosphate -> H+ + Glycerol-3-phosphate + octadecenoate | cytosol | 3.1.1.5 | - | -
glycerol-3-phosphate acyltransferase (C16:0) | Glycerol-3-phosphate + Palmitoyl-ACP -> ACP + 1-hexadecanoyl-sn-glycerol 3-phosphate | cytosol | 2.3.1.15 | - | -
Lysophospholipase L1 (2-acylglycerophosphotidate, n-C16:0) (periplasm) | H2O + 1-hexadecanoyl-sn-glycerol 3-phosphate -> H+ + Glycerol-3-phosphate + Palmitate | cytosol | 3.1.1.5 | - | -
glycerol-3-phosphate acyltransferase (C16:1) | Glycerol-3-phosphate + Hexadecenoyl-ACP -> ACP + 1-hexadec-9-enoyl-sn-glycerol 3-phosphate | cytosol | 2.3.1.15 | - | -
Lysophospholipase L1 (2-acylglycerophosphotidate, n-C16:1) (periplasm) | H2O + 1-hexadec-9-enoyl-sn-glycerol 3-phosphate -> H+ + Glycerol-3-phosphate + hexadecenoate | cytosol | 3.1.1.5 | - | -
glycerol-3-phosphate acyltransferase (C18:0) | Glycerol-3-phosphate + Octadecanoyl-ACP -> ACP + 1-octadecanoyl-sn-glycerol 3-phosphate | cytosol | 2.3.1.15 | - | -